Peptide metabolism in Lachnospiraceae bacterium 5 1 57FAA
Subsystem of AGORA2 Lachnospiraceae bacterium 5 1 57FAA, a genome-scale metabolic model of Lachnospiraceae bacterium 5 1 57FAA, version 2.01. It holds 18 reactions and 4 genes.
Reactions are grouped by the subsystem they have in other AGORA2 strains.

1. Hydrolysis of L-alanyl-L-aspartate, EC 3.4.11.23
   L-alanyl-L-aspartate + Water <=> L-alanine + L-aspartate  (cytoplasm)
   Genes: HMPREF0993_RS03015 or HMPREF0993_RS09560 or HMPREF0993_RS13350 or HMPREF0993_RS05755

2. Hydrolysis of L-alanyl-L-glutamine, EC 3.4.11.23
   L-alanyl-L-glutamine + Water <=> L-alanine + L-glutamine  (cytoplasm)
   Genes: HMPREF0993_RS03015 or HMPREF0993_RS09560 or HMPREF0993_RS13350 or HMPREF0993_RS05755

3. Hydrolysis of L-alanyl-L-glutamate, EC 3.4.11.23
   L-alanyl-L-glutamate + Water <=> L-alanine + L-glutamate  (cytoplasm)
   Genes: HMPREF0993_RS03015 or HMPREF0993_RS09560 or HMPREF0993_RS13350 or HMPREF0993_RS05755

4. Hydrolysis of L-alanylglycine, EC 3.4.11.23
   L-alanylglycine + Water <=> L-alanine + Glycine  (cytoplasm)
   Genes: HMPREF0993_RS09560 or HMPREF0993_RS03015 or HMPREF0993_RS13350 or HMPREF0993_RS05755

5. Hydrolysis of L-alanyl-L-histidine, EC 3.4.11.23
   L-alanyl-L-histidine + Water <=> L-alanine + L-histidine  (cytoplasm)
   Genes: HMPREF0993_RS09560 or HMPREF0993_RS03015 or HMPREF0993_RS13350 or HMPREF0993_RS05755

6. Hydrolysis of L-alanyl-L-leucine, EC 3.4.11.23
   L-alanyl-L-leucine + Water <=> L-alanine + L-leucine  (cytoplasm)
   Genes: HMPREF0993_RS03015 or HMPREF0993_RS09560 or HMPREF0993_RS13350 or HMPREF0993_RS05755

7. Hydrolysis of L-alanyl-L-threonine, EC 3.4.11.23
   L-alanyl-L-threonine + Water <=> L-alanine + L-threonine  (cytoplasm)
   Genes: HMPREF0993_RS09560 or HMPREF0993_RS03015 or HMPREF0993_RS13350 or HMPREF0993_RS05755

8. Hydrolysis of L-methionyl-L-alanine, EC 3.4.11.23
   Water + L-methionyl-L-alanine <=> L-alanine + L-methionine  (cytoplasm)
   Genes: HMPREF0993_RS03015 or HMPREF0993_RS09560 or HMPREF0993_RS13350 or HMPREF0993_RS05755

9. Hydrolysis of Glycyl-L-methionine, EC 3.4.11.23
   Glycyl-L-methionine + Water <=> Glycine + L-methionine  (cytoplasm)
   Genes: HMPREF0993_RS03015 or HMPREF0993_RS09560 or HMPREF0993_RS13350 or HMPREF0993_RS05755

10. Hydrolysis of Glycyl-L-asparagine, EC 3.4.11.23
   Glycyl-L-asparagine + Water <=> L-asparagine + Glycine  (cytoplasm)
   Genes: HMPREF0993_RS03015 or HMPREF0993_RS09560 or HMPREF0993_RS13350 or HMPREF0993_RS05755

11. Hydrolysis of Glycyl-L-aspartate, EC 3.4.11.23
   Glycyl-L-aspartate + Water <=> L-aspartate + Glycine  (cytoplasm)
   Genes: HMPREF0993_RS09560 or HMPREF0993_RS03015 or HMPREF0993_RS13350 or HMPREF0993_RS05755

12. Hydrolysis of Glycyl-L-glutamine, EC 3.4.11.23
   Glycyl-L-glutamine + Water <=> L-glutamine + Glycine  (cytoplasm)
   Genes: HMPREF0993_RS09560 or HMPREF0993_RS03015 or HMPREF0993_RS13350 or HMPREF0993_RS05755

13. Hydrolysis of Glycyl-L-glutamate, EC 3.4.11.23
   Glycyl-L-glutamate + Water <=> L-glutamate + Glycine  (cytoplasm)
   Genes: HMPREF0993_RS09560 or HMPREF0993_RS03015 or HMPREF0993_RS13350 or HMPREF0993_RS05755

14. Hydrolysis of Glycylleucine, EC 3.4.11.2
   Glycylleucine + Water <=> Glycine + L-leucine  (cytoplasm)
   Genes: HMPREF0993_RS09560 or HMPREF0993_RS03015 or HMPREF0993_RS13350 or HMPREF0993_RS05755

15. Hydrolysis of Glycylphenylalanine, EC 3.4.11.2
   Glycylphenylalanine + Water <=> Glycine + L-phenylalanine  (cytoplasm)
   Genes: HMPREF0993_RS03015 or HMPREF0993_RS09560 or HMPREF0993_RS13350 or HMPREF0993_RS05755

16. Hydrolysis of Prolylglycine, EC 3.4.13.18
   Glycylproline + Water <=> Glycine + L-proline  (cytoplasm)
   Genes: HMPREF0993_RS03015 or HMPREF0993_RS09560 or HMPREF0993_RS13350 or HMPREF0993_RS05755

17. Hydrolysis of Glycyl-L-tyrosine, EC 3.4.11.23
   Glycyl-L-tyrosine + Water <=> Glycine + L-tyrosine  (cytoplasm)
   Genes: HMPREF0993_RS03015 or HMPREF0993_RS09560 or HMPREF0993_RS13350 or HMPREF0993_RS05755

18. Gly-Cys aminopeptidase
   Gly-Cys + Water => L-cysteine + Glycine  (cytoplasm)
   Genes: HMPREF0993_RS09560 or HMPREF0993_RS03015 or HMPREF0993_RS13350 or HMPREF0993_RS05755